AGORA2 Blautia torques ERR1204060, a genome-scale metabolic model of Blautia torques ERR1204060: subsystems with one or two reactions

Aminobenzoate degradation
1. 4-Nitrophenyl phosphate phosphohydrolase (4NTPPH2), EC 3.1.3.1, 3.1.3.2, 3.1.3.41
   4-nitrophenyl phosphate(2-) + H2O -> H+ + phosphate + 4-Hydroxynitrobenzene, p-Nitrophenol  (cytosol)
   Genes: ERR1204060.contigs.RAST.CDS.897

Fatty acid oxidation
1. Acetyl Coenzyme A Acp Transacylase (ACOATA), EC 2.3.1.38
   acyl carrier protein + Acetyl-CoA <-> Acetyl-ACP + CoA  (cytosol)
   Genes: ERR1204060.contigs.RAST.CDS.1202 and ERR1204060.contigs.RAST.CDS.1197
2. Malonyl Coenzyme A-Acp Transacylase (MCOATA), EC 2.3.1.85
   acyl carrier protein + Malonyl-CoA <-> CoA + Malonyl-[acyl-carrier protein]  (cytosol)
   Genes: ERR1204060.contigs.RAST.CDS.1199

Beta-alanine metabolism
1. Aspartate 1-Decarboxylase (ASP1DC), EC 4.1.1.11, 4.1.1.15
   L-aspartate + H+ -> beta-alanine + CO2  (cytosol)
   Genes: ERR1204060.contigs.RAST.CDS.1796

Biotin metabolism
1. biotin-carboxyl-carrier-protein:carbon-dioxide ligase (ADP-forming) (BTNCLi)
   Holocarboxylase (biotin covalent bound to Lys residue of apoC) + ATP + Bicarbonate -> ADP + Carboxybiotin-carboxyl-carrier protein + H+ + phosphate  (cytosol)
   Genes: ERR1204060.contigs.RAST.CDS.1196 and ERR1204060.contigs.RAST.CDS.1824 and unknown gene and ERR1204060.contigs.RAST.CDS.1194

Benzoate degradation
1. 4-carboxymuconolactone decarboxylase (CMLDC), EC 4.1.1.44
   2-Carboxy-2,5-dihydro-5-oxofuran-2-acetate + H+ -> 5-Oxo-4,5-dihydrofuran-2-acetate + CO2  (cytosol)
   Genes: ERR1204060.contigs.RAST.CDS.473

tRNA Charging
1. glutamyl-tRNA reductase (GLUTRR), EC 1.2.1.70
   L-Glutamyl-tRNA(Glu) + H+ + NADPH -> L-Glutamate 1-semialdehyde + NADP+ + tRNA (Glu)  (cytosol)
2. Glutamyl-tRNA synthetase (GLUTRS), EC 6.1.1.17
   ATP + L-glutamate + tRNA (Glu) -> AMP + L-Glutamyl-tRNA(Glu) + Diphosphate  (cytosol)
   Genes: ERR1204060.contigs.RAST.CDS.1102

Tetrahydrobiopterin metabolism
1. GTP Cyclohydrolase I (GTPCI), EC 3.5.4.16
   GTP + H2O -> 7,8-dihydroneopterin 3-triphosphate(4-) + Formate + H+  (cytosol)
   Genes: ERR1204060.contigs.RAST.CDS.2246

Miscellaneous
1. Carboxylic Acid Dissociation (H2CO3D), EC 4.2.1.1
   CO2 + H2O <-> H+ + Bicarbonate  (cytosol)

Inositol phosphate metabolism
1. inositol 2 dehydrogenase (INS2D), EC 1.1.1.18
   myo-inositol + NAD+ -> 2-Inosose + H+ + NADH  (cytosol)
   Genes: ERR1204060.contigs.RAST.CDS.2083

Squalene and cholesterol synthesis
1. Isopentenyl-Diphosphate D-Isomerase (IPDDI), EC 5.3.3.2
   Isopentenyl diphosphate <-> Dimethylallyl diphosphate  (cytosol)
   Genes: ERR1204060.contigs.RAST.CDS.729

Oxidative phosphorylation
1. Inorganic Diphosphatase (PPA), EC 3.6.1.1
   H2O + Diphosphate -> H+ + 2 phosphate  (cytosol)
   Genes: ERR1204060.contigs.RAST.CDS.2597 or ERR1204060.contigs.RAST.CDS.1387

Selenoamino acid metabolism
1. Selenophosphate Synthase (SELNPS), EC 2.7.9.3
   ATP + H2O + Selenide -> AMP + phosphate + Selenophosphate  (cytosol)
   Genes: ERR1204060.contigs.RAST.CDS.1184

ROS detoxification
1. hydrogen peroxide reductase (thioredoxin) (THIORDXi), EC 1.11.1.7
   Hydrogen peroxide + Reduced thioredoxin -> 2 H2O + Oxidized thioredoxin  (cytosol)
   Genes: ERR1204060.contigs.RAST.CDS.854

Sulfur metabolism
1. Thioredoxin reductase (EC 1.8.1.9) (TRDRr)
   H+ + NADPH + Oxidized thioredoxin <-> NADP+ + Reduced thioredoxin  (cytosol)
   Genes: ERR1204060.contigs.RAST.CDS.725 or ERR1204060.contigs.RAST.CDS.2035